AGORA 1.03 Prevotella bryantii B14: Glutamate metabolism
Organism: Prevotella bryantii B14
6 reactions and 13 genes.

1. glutamate racemase (GLUR), EC 5.1.1.3
   D-Glutamate <-> L-glutamate(1-)  (cytosol)
   Genes: 752555.5.peg.124

2. Glutamine Synthetase (GLNS), EC 6.3.1.2
   ATP + L-glutamate(1-) + Ammonium -> ADP + L-glutamine + proton + hydrogenphosphate  (cytosol)
   Genes: 752555.5.peg.1174 or 752555.5.peg.263

3. glutaminase (GLUN), EC 1.4.1.13, 1.4.7.1, 3.5.1.2
   L-glutamine + Water -> L-glutamate(1-) + Ammonium  (cytosol)
   Genes: g.3220.peg.811

4. glutamate dehydrogenase (NADP) (GLUDy), EC 1.4.1.13, 1.4.1.3, 1.4.1.4
   L-glutamate(1-) + Water + Nicotinamide adenine dinucleotide phosphate <-> 2-Oxoglutarate + proton + Nicotinamide adenine dinucleotide phosphate - reduced + Ammonium  (cytosol)
   Genes: 752555.5.peg.1969

5. L-Glutamate:NADP+ oxidoreductase (transaminating) (GLUOX)
   2 L-glutamate(1-) + Nicotinamide adenine dinucleotide phosphate <-> 2-Oxoglutarate + L-glutamine + proton + Nicotinamide adenine dinucleotide phosphate - reduced  (cytosol)
   Genes: (g.3220.peg.1291 or g.3220.peg.1792 or g.3220.peg.1520) and (g.3220.peg.1445)

6. glutamate synthase (NADPH) (GLUSy), EC 1.4.1.13
   2-Oxoglutarate + L-glutamine + proton + Nicotinamide adenine dinucleotide phosphate - reduced -> 2 L-glutamate(1-) + Nicotinamide adenine dinucleotide phosphate  (cytosol)
   Genes: 752555.5.peg.1980 or 752555.5.peg.2106 or 752555.5.peg.254 or 752555.5.peg.255